One subsystem of AGORA2 Streptococcus agalactiae GB00865, a genome-scale metabolic model of Streptococcus agalactiae GB00865, version 2.01: 35 reactions and 51 genes.

1. 6-phospho-beta-glucosidase, EC 3.2.1.86
   H2O + Salicin 6-phosphate → 2-(Hydroxymethyl)phenol + D-Glucose 6-phosphate  (cytosol)
   Genes: WP_000215675.1 or SAG0341_RS112885

2. alpha-D-Glucose 6-phosphate ketol-isomerase, EC 5.3.1.9
   D-Glucose 6-phosphate ⇌ beta-D-glucose 6-phosphate  (cytosol)
   Genes: QOR44_RS02235 [WP_000148892.1] or SAG0341_RS118365

3. beta-D-Glucose 6-phosphate ketol-isomerase, EC 5.3.1.9
   beta-D-glucose 6-phosphate ⇌ D-Fructose 6-phosphate  (cytosol)
   Genes: SAG0341_RS118365 or QOR44_RS02235 [WP_000148892.1]

4. Phosphofructokinase, EC 2.7.1.11
   ATP + D-Fructose 6-phosphate → ADP + D-Fructose 1,6-bisphosphate + H+  (cytosol)
   Genes: SAG0341_RS112215 or SAG0341_RS115140

5. Fructose-Bisphosphate Aldolase, EC 4.1.2.13
   D-Fructose 1,6-bisphosphate ⇌ Dihydroxyacetone phosphate + Glyceraldehyde 3-phosphate  (cytosol)
   Genes: SAG0341_RS111950

6. Triose-Phosphate Isomerase, EC 5.3.1.1
   Dihydroxyacetone phosphate ⇌ Glyceraldehyde 3-phosphate  (cytosol)
   Genes: SAG0341_RS120165

7. glyceraldehyde-3-phosphate dehydrogenase (NADP+) irreversible
   Glyceraldehyde 3-phosphate + H2O + NADP+ → 3-Phospho-D-glycerate + 2 H+ + NADPH  (cytosol)
   Genes: SAG0341_RS112730

8. Phosphoglycerate Kinase, EC 2.7.2.3
   3-Phospho-D-glycerate + ATP ⇌ 3-Phospho-D-glyceroyl phosphate + ADP  (cytosol)
   Genes: QOR44_RS08600 [WP_001096753.1] or SAG0341_RS120625

9. Glyceraldehyde-3-Phosphate Dehydrogenase, EC 1.2.1.12, 1.2.1.59
   Glyceraldehyde 3-phosphate + NAD+ + phosphate ⇌ 3-Phospho-D-glyceroyl phosphate + H+ + NADH  (cytosol)
   Genes: SAG0341_RS120635

10. D-Glyceraldehyde-3-phosphate:NADP+ oxidoreductase(phosphorylating), EC 1.2.1.13, 1.2.1.59
   Glyceraldehyde 3-phosphate + NADP+ + phosphate ⇌ 3-Phospho-D-glyceroyl phosphate + H+ + NADPH  (cytosol)
   Genes: SAG0341_RS119610

11. Phosphoglycerate Mutase, EC 5.4.2.1, 5.4.2.11, 5.4.2.12
   D-Glycerate 2-phosphate ⇌ 3-Phospho-D-glycerate  (cytosol)
   Genes: WP_000049272.1 or SAG0341_RS120160 or WP_000675284.1

12. Fructose-Bisphosphatase, EC 3.1.3.11
   D-Fructose 1,6-bisphosphate + H2O → D-Fructose 6-phosphate + phosphate  (cytosol)
   Genes: SAG0341_RS118815

13. Glucose-6-Phosphate Isomerase, EC 5.3.1.9
   D-Glucose 6-phosphate ⇌ D-Fructose 6-phosphate  (cytosol)
   Genes: SAG0341_RS118365 or QOR44_RS02235 [WP_000148892.1]

14. Phosphoglucomutase, EC 5.4.2.2, 5.4.2.5, 5.4.2.8
   D-Glucose 1-phosphate ⇌ D-Glucose 6-phosphate  (cytosol)
   Genes: SAG0341_RS118960 or QOR44_RS02715 [WP_001106845.1] or QOR44_RS05340 [WP_000222547.1]

15. Salicin 6 phosphate glucohydrolase, EC 3.2.1.86
   H2O + Salicin 6-phosphate → 2-(Hydroxymethyl)phenol + beta-D-glucose 6-phosphate  (cytosol)
   Genes: (SAG0341_RS112885 or WP_000215675.1) or (WP_000215675.1 or SAG0341_RS112885)

16. Arbutin 6-phosphate glucohydrolase, EC 3.2.1.86
   Arbutin 6-phosphate + H2O → D-Glucose 6-phosphate + Hydroquinone  (cytosol)
   Genes: SAG0341_RS112885 or WP_000215675.1

17. Arbutin 6-phosphate glucohydrolase, EC 3.2.1.86
   Arbutin 6-phosphate + H2O → beta-D-glucose 6-phosphate + Hydroquinone  (cytosol)
   Genes: (WP_000215675.1 or SAG0341_RS112885) or (WP_000215675.1 or SAG0341_RS112885)

18. alcohol dehydrogenase (ethanol), EC 1.1.1.1, 1.1.1.71
   Ethanol + NAD+ ⇌ Acetaldehyde + H+ + NADH  (cytosol)
   Genes: (QOR44_RS07990 [WP_001200719.1] or SAG0341_RS113635 or SAG0341_RS113630 or SAG0341_RS119705) or (QOR44_RS07990 [WP_001200719.1] or SAG0341_RS119705 or SAG0341_RS113630 or SAG0341_RS113635)

19. Aldehyde Dehydrogenase (Acetaldehyde, NAD), EC 1.2.1.3, 1.2.1.5
   Acetaldehyde + H2O + NAD+ → Acetate + 2 H+ + NADH  (cytosol)
   Genes: WP_000323650.1

20. Acetyl Coenzyme A Synthetase, EC 6.2.1.1
   Acetate + ATP + CoA → Acetyl-CoA + AMP + Diphosphate  (cytosol)

21. pyruvate dehydrogenase (dihydrolipoamide) reversible, EC 2.3.1.12
   S-Acetyldihydrolipoamide + CoA ⇌ Acetyl-CoA + dihydrolipoamide  (cytosol)
   Genes: SAG0341_RS112455

22. pyruvate dehydrogenase (dihydrolipoamide dehydrogenase), EC 1.8.1.4
   dihydrolipoamide + NAD+ → H+ + lipoamide + NADH  (cytosol)
   Genes: SAG0341_RS112450 or SAG0341_RS112020

23. aldehyde dehydrogenase D glyceraldehyde NAD
   D-Glyceraldehyde + H2O + NAD+ → D-glycerate + 2 H+ + NADH  (cytosol)
   Genes: WP_000323650.1

24. 6-phospho-beta-glucosidase, EC 3.2.1.86
   6-Phospho-beta-D-glucosyl-(1,4)-D-glucose + H2O → D-Glucose 6-phosphate + D-glucose  (cytosol)
   Genes: (WP_000215675.1 or SAG0341_RS112885) or (SAG0341_RS112885 or WP_000215675.1)

25. aldose 1-epimerase (glucose), reversible, EC 5.1.3.3
   beta D-glucose ⇌ D-glucose  (cytosol)
   Genes: QOR44_RS02455 [WP_000119699.1] or SAG0341_RS118445

26. Hexokinase (D-Glucose:ATP), EC 2.7.1.1, 2.7.1.2
   ATP + D-glucose → ADP + D-Glucose 6-phosphate + H+  (cytosol)
   Genes: QOR44_RS02610 [WP_000038547.1] or SAG0341_RS118590

27. Enolase, EC 4.2.1.11
   D-Glycerate 2-phosphate ⇌ H2O + Phosphoenolpyruvate  (cytosol)
   Genes: SAG0341_RS113380 or eno [WP_000022832.1]

28. Pyruvate Kinase, EC 2.7.1.40
   ADP + H+ + Phosphoenolpyruvate → ATP + Pyruvate  (cytosol)
   Genes: SAG0341_RS112210 or WP_001042781.1

29. L-Lactate Dehydrogenase, EC 1.1.1.27
   L-lactate + NAD+ ⇌ H+ + NADH + Pyruvate  (cytosol)
   Genes: (SAG0341_RS116995 or SAG0341_RS111945 or WP_000197060.1 or QOR44_RS04470 [WP_000127487.1]) or (SAG0341_RS111945 or SAG0341_RS116995 or WP_000197060.1 or QOR44_RS04470 [WP_000127487.1])

30. Pyruvate,phosphate dikinase., EC 2.7.9.1
   ATP + phosphate + Pyruvate → AMP + H+ + Phosphoenolpyruvate + Diphosphate  (cytosol)
   Genes: WP_000448266.1 or SAG0341_RS116115

31. fructose-1-phosphate kinase, EC 2.7.1.56
   ATP + D-Fructose 1-phosphate → ADP + D-Fructose 1,6-bisphosphate + H+  (cytosol)
   Genes: (SAG0341_RS115390 or WP_000604238.1) and (WP_000640752.1 or SAG0341_RS121640)

32. glucose-1-phosphate adenylyltransferase, EC 2.7.7.27
   ATP + D-Glucose 1-phosphate + H+ → ADP alpha-D-glucoside(2-) + Diphosphate  (cytosol)
   Genes: SAG0341_RS112580 and (WP_000787290.1 or SAG0341_RS112585)

33. ATPD-glucose 6-phosphotransferase, EC 2.7.1.1
   ATP + beta D-glucose → ADP + beta-D-glucose 6-phosphate + H+  (cytosol)
   Genes: SAG0341_RS118590 or QOR44_RS02610 [WP_000038547.1]

34. Phosphoenolpyruvate Carboxykinase (GTP), EC 4.1.1.32
   GTP + Oxaloacetate → CO2 + GDP + Phosphoenolpyruvate  (cytosol)
   Genes: WP_000595814.1 or SAG0341_RS118970

35. Phosphofructokinase, EC 2.7.1.11
   ATP + D-Tagatose 6-phosphate → ADP + H+ + D-Tagatose 1,6-biphosphate  (cytosol)
   Genes: ((WP_000640752.1 or SAG0341_RS121640) and (SAG0341_RS115390 or WP_000604238.1)) or SAG0341_RS112215 or SAG0341_RS115140

Genes: WP_000215675.1, SAG0341_RS112885, QOR44_RS07990, SAG0341_RS113635, SAG0341_RS113630, SAG0341_RS119705, WP_000323650.1, SAG0341_RS112730, SAG0341_RS113380, eno, SAG0341_RS111950, SAG0341_RS118815, SAG0341_RS115390, WP_000604238.1, WP_000640752.1, SAG0341_RS121640, QOR44_RS02235, SAG0341_RS118365, QOR44_RS02455, SAG0341_RS118445, SAG0341_RS120635, SAG0341_RS119610, SAG0341_RS112580, WP_000787290.1, SAG0341_RS112585, QOR44_RS02610, SAG0341_RS118590, SAG0341_RS116995, SAG0341_RS111945, WP_000197060.1, QOR44_RS04470, SAG0341_RS112455, SAG0341_RS112450, SAG0341_RS112020, WP_000595814.1, SAG0341_RS118970, SAG0341_RS112215, SAG0341_RS115140, QOR44_RS08600, SAG0341_RS120625, WP_000049272.1, SAG0341_RS120160, WP_000675284.1, SAG0341_RS118960, QOR44_RS02715, QOR44_RS05340, WP_000448266.1, SAG0341_RS116115, SAG0341_RS112210, WP_001042781.1, SAG0341_RS120165

Subsystem: Glycolysis/gluconeogenesis